One subsystem of AGORA 1.03 Bacteroides plebeius M12, DSM 17135, a genome-scale metabolic model of Bacteroides plebeius M12, DSM 17135: 16 reactions and 13 genes.

reaction | equation | compartment | EC | gene rule | PMID
L-aspartate oxidase | L-aspartate(1-) + Water + O2 => Hydrogen peroxide + Ammonium + Oxaloacetate | cytosol | 1.4.3.16, 1.4.3.2 | 484018.6.peg.1259 | -
L-aspartate oxidase | L-aspartate(1-) + Fumarate => proton + Iminoaspartate + Succinate | cytosol | 1.5.99 | - | -
quinolinate synthase | Dihydroxyacetone phosphate + Iminoaspartate => 2 Water + hydrogenphosphate + quinolinate(2-) | cytosol | 2.5.1.72 | 484018.6.peg.1022 | -
Nicotinate-Nucleotide Diphosphorylase (Carboxylating) | 2 proton + 5-Phospho-alpha-D-ribose 1-diphosphate + quinolinate(2-) => carbon dioxide + Nicotinate D-ribonucleotide + Diphosphate | cytosol | 2.4.2.19 | 484018.6.peg.2026 | -
Nicotinate-Nucleotide Adenylyltransferase | ATP + proton + Nicotinate D-ribonucleotide => Deamino-NAD+ + Diphosphate | cytosol | 2.7.7.1, 2.7.7.18 | 484018.6.peg.3419 | -
NAD synthase (nh3) | ATP + Deamino-NAD+ + Ammonium => AMP + proton + Nicotinamide adenine dinucleotide + Diphosphate | cytosol | 6.3.1.5, 6.3.5.1 | 484018.6.peg.2370 | -
NAD Synthase (Glutamine-Hydrolysing) | ATP + Deamino-NAD+ + L-glutamine + Water => AMP + L-glutamate(1-) + proton + Nicotinamide adenine dinucleotide + Diphosphate | cytosol | 6.3.5.1 | 484018.6.peg.2370 | -
Nicotinate-nucleotide dimethylbenzimidazole phosphoribosyltransferase | 5,6-Dimethylbenzimidazole + Nicotinate D-ribonucleotide => N1-(5-Phospho-alpha-D-ribosyl)-5,6-dimethylbenzimidazole + proton + Nicotinate | cytosol | 2.4.2.21 | 484018.6.peg.2987 | -
NAPRTase | proton + Nicotinate + 5-Phospho-alpha-D-ribose 1-diphosphate => Nicotinate D-ribonucleotide + Diphosphate | cytosol | 2.4.2.11 | 484018.6.peg.1560 | -
Nicotinate D-Ribonucleotide Phosphohydrolase | Water + Nicotinate D-ribonucleotide => Nicotinate D-ribonucleoside + hydrogenphosphate | cytosol | 3.1.3.-, 3.1.3.5 | 484018.6.peg.2680 or (484018.6.peg.39 and 484018.6.peg.40) | -
nucleotide phosphatase | proton + Nicotinate + alpha-D-Ribose 1-phosphate <=> Nicotinate D-ribonucleoside + hydrogenphosphate | cytosol | 2.4.2.1 | 484018.6.peg.1515 or 484018.6.peg.423 | -
L-aspartate oxidase | L-aspartate(1-) + O2 => Hydrogen peroxide + proton + Iminoaspartate | cytosol | 1.4.3.16 | 484018.6.peg.1259 | -
L-aspartate oxidase | L-aspartate(1-) + FMN => Reduced FMN + proton + Iminoaspartate | cytosol | - | 484018.6.peg.1259 | -
NAD Kinase | ATP + Nicotinamide adenine dinucleotide => ADP + proton + Nicotinamide adenine dinucleotide phosphate | cytosol | 2.7.1.23 | 484018.6.peg.3407 | -
NAD kinase (dTTP) | dTTP + Nicotinamide adenine dinucleotide => dTDP + proton + Nicotinamide adenine dinucleotide phosphate | cytosol | 2.7.1.23 | 484018.6.peg.3407 | -
Purine-Nucleoside Phosphorylase | hydrogenphosphate + N-Ribosylnicotinamide <=> proton + Nicotinamide + alpha-D-Ribose 1-phosphate | cytosol | 2.4.2, 2.4.2.1 | 484018.6.peg.1515 or 484018.6.peg.423 | -

Genes: 484018.6.peg.1259, 484018.6.peg.3407, 484018.6.peg.2370, 484018.6.peg.1560, 484018.6.peg.3419, 484018.6.peg.2987, 484018.6.peg.2026, 484018.6.peg.1515, 484018.6.peg.423, 484018.6.peg.2680, 484018.6.peg.39, 484018.6.peg.40, 484018.6.peg.1022

Subsystem: NAD metabolism